Tropane, piperidine and pyridine alkaloid biosynthesis in an organism or community that the file does not name
Subsystem of KEGGMatrix (TheMEMOLab/SalmonMicrobialGenomeAtlas_SMGA), a genome-scale metabolic model of an organism or community that the file does not name. It holds 58 reactions.
The model file names no subsystems; reactions are grouped by the subsystem or pathway that their identifiers have in BiGG, VMH, KEGG or MetaCyc, so a group may be only a fragment of its pathway.

- 2 ptrc ⇌ NH3 + Homospermidine in the cytosol. Putrescine:putrescine 4-aminobutyltransferase (ammonia-forming), no gene assigned.
- Homospermidine ⇌ Trachelanthamidine in the cytosol. rxn04555, no gene assigned.
- Trachelanthamidine ⇌ Retronecine in the cytosol. rxn04556, no gene assigned.
- 2 L-Isoleucine + Retronecine ⇌ Senecionine in the cytosol. rxn04557, no gene assigned.
- O2 + H+ + Nicotinamide adenine dinucleotide phosphate - reduced + Senecionine ⇌ H2O + Nicotinamide adenine dinucleotide phosphate + Senecionine N-oxide in the cytosol. senecionine,NADPH:oxygen oxidoreductase (N-oxide-forming), no gene assigned.
- H2O + Nicotinamide adenine dinucleotide + lys-L ⇌ NH3 + H+ + Nicotinamide adenine dinucleotide - reduced + L 2 Aminoadipate 6 semialdehyde C6H11NO3 in the cytosol. L-Lysine:NAD+ 6-oxidoreductase (deaminating), no gene assigned.
- H2O + delta1-Piperideine-6-L-carboxylate ⇌ L 2 Aminoadipate 6 semialdehyde C6H11NO3 in the cytosol. 2-Aminoadipate 6-semialdehyde, no gene assigned.
- ptrc + amet ⇌ S-Adenosyl-L-homocysteine + N-Methylputrescine in the cytosol. S-Adenosyl-L-methionine:putrescine N-methyltransferase, no gene assigned.
- O2 + H+ + N-Methylputrescine ⇌ NH3 + h2o2 + 1-Methylpyrrolinium in the cytosol. Amine:oxygen oxidoreductase (deaminating) (copper-containing), no gene assigned.
- 1-Methylpyrrolinium ⇌ Hygrine in the cytosol. rxn04563, no gene assigned.
- Hygrine ⇌ Tropinone in the cytosol. rxn04564, no gene assigned.
- Nicotinamide adenine dinucleotide phosphate + Tropine ⇌ H+ + Nicotinamide adenine dinucleotide phosphate - reduced + Tropinone in the cytosol. pseudotropine:NADP+ 3-oxidoreductase, no gene assigned.
- H+ + Nicotinamide adenine dinucleotide phosphate - reduced + Tropinone ⇌ Nicotinamide adenine dinucleotide phosphate + Pseudotropine in the cytosol. pseudotropine:NADP+ 3-oxidoreductase, no gene assigned.
- Acetyl-CoA + Pseudotropine ⇌ Coenzyme A + Acetylpseudotropine in the cytosol. acetyl-CoA:pseudotropine O-acetyltransferase, no gene assigned.
- Pseudotropine ⇌ Calystegin A3 in the cytosol. rxn04568, no gene assigned.
- 1-Methylpyrrolinium ⇌ Cuskhygrine in the cytosol. rxn12077, no gene assigned.
- 1-Methylpyrrolinium ⇌ Methyl ecgonine in the cytosol. R08429, no gene assigned.
- H2O + coke ⇌ Benzoate + Methyl ecgonine in the cytosol. carboxylesterase, no gene assigned.
- H2O + Methyl ecgonine ⇌ meoh + Ecgon r in the cytosol. rxn04560, no gene assigned.
- Ecgon r ⇌ Pseudoecgonine in the cytosol. rxn04561, no gene assigned.
- ATP C10H12N5O13P3 + Coenzyme A + Pseudoecgonine ⇌ AMP C10H12N5O7P + Pseudoecgonyl-CoA in the cytosol. rxn04562, no gene assigned.
- Benzoyl-CoA + Methyl ecgonine ⇌ Coenzyme A + coke in the cytosol. R08430, no gene assigned.
- H2O + Atropine ⇌ Tropine + Tropate in the cytosol. Atropine acylhydrolase, no gene assigned.
- Acetyl-CoA + Tropine ⇌ Coenzyme A + Acetyltropine in the cytosol. acetyl-CoA:tropine O-acetyltransferase, no gene assigned.
- Tropine + (R)-Phenyllactyl-CoA ⇌ Coenzyme A + Littorine in the cytosol. rxn12079, no gene assigned.
- Littorine ⇌ Daturine in the cytosol. rxn12081, no gene assigned.
- O2 + akg + Daturine ⇌ CO2 + succ + (6S)-Hydroxyhyoscyamine in the cytosol. L-Hyoscyamine,2-oxoglytarate:oxygen oxidoreductase, no gene assigned.
- O2 + akg + (6S)-Hydroxyhyoscyamine ⇌ H2O + CO2 + succ + Scopolamine in the cytosol. (6S)-6-Hydroxyhyoscyamine,2-oxoglutarate oxidoreductase, no gene assigned.
- L-Phenylalanine ⇌ Tropate in the cytosol. rxn04575, no gene assigned.
- CO2 + Anabasine ⇌ nac + Piperideine in the cytosol. rxn03477, no gene assigned.
- H2O + Acetoacetyl-CoA + Piperideine ⇌ CO2 + Coenzyme A + Pelletierine in the cytosol. rxn03478, no gene assigned.
- Piperideine + Pelletierine ⇌ Anapheline in the cytosol. rxn03479, no gene assigned.
- Pelletierine ⇌ N-Methylpelletierine in the cytosol. rxn03480, no gene assigned.
- N-Methylpelletierine ⇌ Pseudopelletierine in the cytosol. rxn12075, no gene assigned.
- 5-Aminopentanal ⇌ Piperideine in the cytosol. rxn04572, no gene assigned.
- Trans-Cinnamate + Piperideine ⇌ (-)-Sedamine in the cytosol. rxn12072, no gene assigned.
- Benzoyl-CoA + Trans-Cinnamate + Piperideine ⇌ Coenzyme A + Lobelanine in the cytosol. rxn12073, no gene assigned.
- Lobelanine ⇌ Lobeline in the cytosol. rxn12074, no gene assigned.
- Piperideine ⇌ Piperidine in the cytosol. R09052, no gene assigned.
- (E,E)-Piperoyl-CoA + Piperidine ⇌ Coenzyme A + Piperine in the cytosol. (E,E)-Piperoyl-CoA:piperidine N-piperoyltransferase, no gene assigned.
- nac + 3,6-Dihydropyridine ⇌ CO2 + Anatabine in the cytosol. R06779, no gene assigned.
- nac ⇌ 3,6-Dihydronicotinic acid in the cytosol. rxn12076, no gene assigned.
- 3,6-Dihydronicotinic acid ⇌ 3,6-Dihydropyridine in the cytosol. R09051, no gene assigned.
- Nicotine ⇌ Nornicotine in the cytosol. rxn04569, no gene assigned.
- H2O + O2 + 1,5-Diaminopentane ⇌ NH3 + h2o2 + 5-Aminopentanal in the cytosol. diamine oxidase, no gene assigned.
- Anabasine ⇌ Anatalline in the cytosol. rxn04574, no gene assigned.
- PLCT + Cinnamoyl-CoA ⇌ Trans-Cinnamate + (R)-Phenyllactyl-CoA in the cytosol. (E)-cinnamoyl-CoA:(R)-phenyllactate CoA-transferase, no gene assigned.
- delta1-Piperideine-6-L-carboxylate ⇌ L-pipecolic acid; piperidine-2-carboxylic acid in the cytosol. rxn12064, no gene assigned.
- L-pipecolic acid; piperidine-2-carboxylic acid ⇌ 1-Indolizidinone in the cytosol. rxn12065, no gene assigned.
- 1-Indolizidinone ⇌ Swainsonine in the cytosol. rxn12066, no gene assigned.
- 1-Indolizidinone ⇌ Slaframine in the cytosol. rxn12067, no gene assigned.
- 1,5-Diaminopentane ⇌ Lupinine in the cytosol. rxn12068, no gene assigned.
- 1,5-Diaminopentane ⇌ Sparteine in the cytosol. rxn12069, no gene assigned.
- Sparteine ⇌ Cytisine in the cytosol. rxn12070, no gene assigned.
- 4 pyr + 3 1,5-Diaminopentane ⇌ 3 H2O + 4 L-Alanine + 17-Oxosparteine in the cytosol. R09048, no gene assigned.
- 17-Oxosparteine ⇌ Lupanine in the cytosol. R09049, no gene assigned.
- Lupanine ⇌ 13-Hydroxylupinine in the cytosol. R09050, no gene assigned.
- Tiglyl-CoA + 13-Hydroxylupinine ⇌ Coenzyme A + (+)-13alpha-Tigloyloxylupanine in the cytosol. (E)-2-Methylcrotonoyl-CoA :13-hydroxylupinine, no gene assigned.